Cardiolipin Biosynthesis CL(18:4(6Z,9Z,12Z,15Z)/14:0/18:0/20:4(5Z,8Z,11Z,14Z)) (SMP0659435)

Organism: Rattus norvegicus
Category: Metabolite Pathway / Metabolic
Propagated by homology from SMP0218902

Summary
Cardiolipin (CL) is an important component of the inner mitochondrial membrane where it constitutes about 20% of the total lipid composition. It is essential for the optimal function of numerous enzymes that are involved in mitochondrial energy metabolism (Wikipedia). Cardiolipin biosynthesis occurs mainly in the mitochondria, but there also exists an alternative synthesis route for CDP-diacylglycerol that takes place in the endoplasmic reticulum. This second route may supplement this pathway. All membrane-localized enzymes are coloured dark green in the image. First, dihydroxyacetone phosphate (or glycerone phosphate) from glycolysis is used by the cytosolic enzyme glycerol-3-phosphate dehydrogenase [NAD(+)] to synthesize sn-glycerol 3-phosphate. Second, the mitochondrial outer membrane enzyme glycerol-3-phosphate acyltransferase esterifies an acyl-group to the sn-1 position of sn-glycerol 3-phosphate to form 1-acyl-sn-glycerol 3-phosphate (lysophosphatidic acid or LPA). Third, the enzyme 1-acyl-sn-glycerol-3-phosphate acyltransferase converts LPA into phosphatidic acid (PA or 1,2-diacyl-sn-glycerol 3-phosphate) by esterifying an acyl-group to the sn-2 position of the glycerol backbone. PA is then transferred to the inner mitochondrial membrane to continue cardiolipin synthesis. Fourth, magnesium-dependent phosphatidate cytidylyltransferase catalyzes the conversion of PA into CDP-diacylglycerol. Fifth, CDP-diacylglycerol--glycerol-3-phosphate 3-phosphatidyltransferase synthesizes phosphatidylglycerophosphate (PGP). Sixth, phosphatidylglycerophosphatase and protein-tyrosine phosphatase dephosphorylates PGP to form phosphatidylglycerol (PG). Last, cardiolipin synthase catalyzes the synthesis of cardiolipin by transferring a phosphatidyl group from a second CDP-diacylglycerol to PG. It requires a divalent metal cation cofactor.

References
PMID 15057822, PMID 22673903, PMID 15489334, PMID 15632090